Pathway: Thiamine metabolism - Salmonella enterica subsp. enterica serovar Typhimurium LT2
KEGG pathway stm00730
Organism: Salmonella enterica subsp. enterica serovar Typhimurium LT2 (Prokaryotes > Bacteria > Enterobacteria > Salmonella)
The steps and any description are KEGG's general ones. This genome's genes are matched to them by orthology.
Class: Metabolism > Metabolism of cofactors and vitamins

[Thiamine biosynthesis, prokaryotes, AIR (+ DXP/tyrosine) => TMP/TPP (module M00127, complete in this genome)]
Step 1: Sulfur-carrier protein => Adenylyl-[sulfur-carrier protein]. Sulfur-carrier protein + ATP <=> Adenylyl-[sulfur-carrier protein] + Diphosphate (R07459, EC 2.7.7.73). Catalysed by sulfur carrier protein ThiS adenylyltransferase: thiF (STM4162).
Step 2: Adenylyl-[sulfur-carrier protein] => Thiocarboxy-[sulfur-carrier protein]. [Enzyme]-S-sulfanylcysteine + Adenylyl-[sulfur-carrier protein] + Reduced acceptor <=> AMP + Thiocarboxy-[sulfur-carrier protein] + [Enzyme]-cysteine + Acceptor (R07461, EC 2.8.1.4). Catalysed by tRNA uracil 4-sulfurtransferase: thiI (STM0425).
Step 3: New starting compound: L-Tyrosine => Iminoglycine. L-Tyrosine + S-Adenosyl-L-methionine + Reduced acceptor <=> Iminoglycine + 4-Cresol + 5'-Deoxyadenosine + L-Methionine + Acceptor (R10246, EC 4.1.99.19). Catalysed by 2-iminoacetate synthase: thiH (STM4159).
Step 4: 1-Deoxy-D-xylulose 5-phosphate + Iminoglycine + Thiocarboxy-[sulfur-carrier protein] => 2-[(2R,5Z)-2-Carboxy-4-methylthiazol-5(2H)-ylidene]ethyl phosphate. 1-Deoxy-D-xylulose 5-phosphate + Iminoglycine + Thiocarboxy-[sulfur-carrier protein] <=> 2-[(2R,5Z)-2-Carboxy-4-methylthiazol-5(2H)-ylidene]ethyl phosphate + Sulfur-carrier protein + 2 H2O (R10247, EC 2.8.1.10). Catalysed by thiazole synthase: thiG (STM4160).
Step 5: 2-[(2R,5Z)-2-Carboxy-4-methylthiazol-5(2H)-ylidene]ethyl phosphate => 2-(2-Carboxy-4-methylthiazol-5-yl)ethyl phosphate. Reaction R09977. No gene is listed for this step.
Step 6: New starting compound: Aminoimidazole ribotide => 4-Amino-2-methyl-5-(phosphooxymethyl)pyrimidine. Aminoimidazole ribotide + S-Adenosyl-L-methionine <=> 4-Amino-2-methyl-5-(phosphooxymethyl)pyrimidine + 5'-Deoxyadenosine + L-Methionine + Formate + CO (R03472, EC 4.1.99.17). Catalysed by phosphomethylpyrimidine synthase: thiC (STM4164).
Step 7: 4-Amino-2-methyl-5-(phosphooxymethyl)pyrimidine => 4-Amino-5-hydroxymethyl-2-methylpyrimidine diphosphate. ATP + 4-Amino-2-methyl-5-(phosphooxymethyl)pyrimidine <=> ADP + 4-Amino-5-hydroxymethyl-2-methylpyrimidine diphosphate (R04509, EC 2.7.4.7). Catalysed by hydroxymethylpyrimidine/phosphomethylpyrimidine kinase: thiD (STM2146).
Step 8: 4-Amino-5-hydroxymethyl-2-methylpyrimidine diphosphate + 2-(2-Carboxy-4-methylthiazol-5-yl)ethyl phosphate => Thiamin monophosphate. 4-Amino-5-hydroxymethyl-2-methylpyrimidine diphosphate + 2-(2-Carboxy-4-methylthiazol-5-yl)ethyl phosphate <=> Thiamin monophosphate + Diphosphate + CO2 (R10712, EC 2.5.1.3). Catalysed by thiamine-phosphate pyrophosphorylase: thiE (STM4163).
Step 9: Thiamin monophosphate => Thiamin diphosphate. ATP + Thiamin monophosphate <=> ADP + Thiamin diphosphate (R00617, EC 2.7.4.16). Catalysed by thiamine-monophosphate kinase: thiL (STM0419).

[Thiamine salvage pathway, HMP/HET => TMP (module M00899, complete in this genome)]
Step 1: 5-(2-Hydroxyethyl)-4-methylthiazole => 4-Methyl-5-(2-phosphooxyethyl)thiazole. ATP + 5-(2-Hydroxyethyl)-4-methylthiazole <=> ADP + 4-Methyl-5-(2-phosphooxyethyl)thiazole (R04448, EC 2.7.1.50). Catalysed by hydroxyethylthiazole kinase: thiM (STM2147).
Step 2: New starting compound: 4-Amino-5-hydroxymethyl-2-methylpyrimidine => 4-Amino-2-methyl-5-(phosphooxymethyl)pyrimidine. ATP + 4-Amino-5-hydroxymethyl-2-methylpyrimidine <=> ADP + 4-Amino-2-methyl-5-(phosphooxymethyl)pyrimidine (R03471, EC 2.7.1.49). Catalysed by hydroxymethylpyrimidine/phosphomethylpyrimidine kinase: thiD.
Step 3: 4-Amino-2-methyl-5-(phosphooxymethyl)pyrimidine => 4-Amino-5-hydroxymethyl-2-methylpyrimidine diphosphate. Reaction R04509 (thiD), as in step 7 of module M00127.
Step 4: 4-Amino-5-hydroxymethyl-2-methylpyrimidine diphosphate + 4-Methyl-5-(2-phosphooxyethyl)thiazole => Thiamin monophosphate. 4-Amino-5-hydroxymethyl-2-methylpyrimidine diphosphate + 4-Methyl-5-(2-phosphooxyethyl)thiazole <=> Diphosphate + Thiamin monophosphate (R03223, EC 2.5.1.3). Catalysed by thiamine-phosphate pyrophosphorylase: thiE.

[Further reactions]
Thiamin monophosphate => Thiamine. Thiamin monophosphate + H2O <=> Thiamine + Orthophosphate (R02135, EC 3.1.3.100). Catalysed by ribosome biogenesis GTPase / thiamine phosphate phosphatase: yjeQ (STM4349).
Thiamin diphosphate => Thiamin monophosphate. Thiamin diphosphate + H2O <=> Thiamin monophosphate + Orthophosphate (R00615, EC 3.6.1.-). Catalysed by ribosome biogenesis GTPase / thiamine phosphate phosphatase: yjeQ.
Thiamin diphosphate => Thiamin triphosphate. Thiamin diphosphate + ADP <=> Thiamin triphosphate + AMP (R11319, EC 2.7.4.3). Catalysed by adenylate kinase: adk (STM0488).
Thiamine => Thiamin monophosphate. ATP + Thiamine <=> ADP + Thiamin monophosphate (R02134, EC 2.7.1.89). Catalysed by thiamine kinase: ycfN (STM1208).
D-Glyceraldehyde 3-phosphate + Pyruvate => 1-Deoxy-D-xylulose 5-phosphate. Pyruvate + D-Glyceraldehyde 3-phosphate <=> 1-Deoxy-D-xylulose 5-phosphate + CO2 (R05636, EC 2.2.1.7). Catalysed by 1-deoxy-D-xylulose-5-phosphate synthase: dxs (STM0422).
[Enzyme]-cysteine + L-Cysteine => [Enzyme]-S-sulfanylcysteine. [Enzyme]-cysteine + L-Cysteine <=> [Enzyme]-S-sulfanylcysteine + L-Alanine (R07460, EC 2.8.1.7). Catalysed by cysteine desulfurase: nifS (STM2543).

[Compounds on the reference map, across all species]
NAD+; Pyridoxal phosphate; Pyruvate; Glycine; Thiamin diphosphate; L-Tyrosine; L-Cysteine; D-Glyceraldehyde 3-phosphate; Thiamine; Thiamin monophosphate; 4-Amino-5-hydroxymethyl-2-methylpyrimidine; Thiamine acetic acid; Thiamin triphosphate; Aminoimidazole ribotide; 5-(2-Hydroxyethyl)-4-methylthiazole; 4-Methyl-5-(2-phosphooxyethyl)thiazole; 4-Amino-2-methyl-5-(phosphooxymethyl)pyrimidine; 4-Amino-5-hydroxymethyl-2-methylpyrimidine diphosphate; Thiamine aldehyde; 1-Deoxy-D-xylulose 5-phosphate; Iminoglycine; Sulfur-carrier protein; [Enzyme]-cysteine; [Enzyme]-S-sulfanylcysteine; Adenylyl-[sulfur-carrier protein]; Thiocarboxy-[sulfur-carrier protein]; N-Formyl-4-amino-5-aminomethyl-2-methylpyrimidine; 2-[(2R,5Z)-2-Carboxy-4-methylthiazol-5(2H)-ylidene]ethyl phosphate; 2-(2-Carboxy-4-methylthiazol-5-yl)ethyl phosphate; 4-Amino-5-aminomethyl-2-methylpyrimidine; ADP-5-ethyl-4-methylthiazole-2-carboxylate

[Modules complete in this genome]
Thiamine biosynthesis, prokaryotes, AIR (+ DXP/tyrosine) => TMP/TPP (M00127)
Thiamine salvage pathway, HMP/HET => TMP (M00899)

[Related pathways]
Glycolysis / Gluconeogenesis; Purine metabolism; Glycine, serine and threonine metabolism; Cysteine and methionine metabolism; Phenylalanine, tyrosine and tryptophan biosynthesis; Vitamin B6 metabolism
